One subsystem of filtered-Reactions.tbl (DriesClose/Validation-PaRMMoSaHN), a genome-scale metabolic model of an organism or community that the file does not name: 3 reactions and 3 genes.

1. Cysteine hydrogen-sulfide-lyase (adding HCN), EC 4.4.1.9
   HCN + Cysteine <=> H+ + H2S + L-3-Cyanoalanine  (cytosol)
   Genes: EGBHEG_09460 or EGBHEG_25830 or EGBHEG_25980
   KEGG R02846, R03524; MetaNetX MNXR107771

2. L-cysteine hydrogen-sulfide-lyase (adding HCN), EC 4.4.1.9
   L-Cysteine + HCN => H+ + H2S + L-3-Cyanoalanine  (cytosol)
   Genes: EGBHEG_09460 or EGBHEG_25830 or EGBHEG_25980
   KEGG R02846, R03524; MetaNetX MNXR107771

3. Cysteine hydrogen-sulfide-lyase (adding HCN), EC 4.4.1.9
   HCN + D-Cysteine => H+ + H2S + L-3-Cyanoalanine  (cytosol)
   Genes: EGBHEG_09460 or EGBHEG_25830 or EGBHEG_25980

Subsystem: cyanide detoxification I